Homo sapiens (cnapy-org/metabolic-pathway-maps): Tryptophan metabolism
Organism: Homo sapiens
45 reactions and 44 genes.

1. 5-Hydroxyindoleacetaldehyde:NAD+ oxidoreductase (mito), EC 1.2.1.3
   5hoxindact c + H2O + Nicotinamide adenine dinucleotide -> 5hoxindoa c + 2 H+ + Nicotinamide adenine dinucleotide - reduced  (mitochondria)
   Genes: ALDH4A1 or ALDH4A1 or ALDH1B1 or ALDH2

2. 5-Hydroxykynurenamine decarboxy-lyase, EC 4.1.1.28
   5hxkyn c + H+ -> 5hxkynam c + CO2  (cytosol)
   Genes: DDC

3. 5-Hydroxykynurenamine:oxygen oxidoreductase(deaminating)(flavin-containing), EC 1.4.3.4
   5hxkynam c + O2 -> 46dhoxquin c + Hydrogen peroxide + Ammonium  (cytosol)
   Genes: MAOA or MAOB

4. Acetyl-CoA C-acetyltransferase, EC 2.3.1.9
   2 Acetyl-CoA -> Acetoacetyl-CoA + Coenzyme A  (cytosol)
   Genes: ACAT2

5. Acetyl-CoA C-acetyltransferase, EC 2.3.1.9
   2 Acetyl-CoA <-> Acetoacetyl-CoA + Coenzyme A  (cytosol)
   Genes: ACAT2

6. Acetyl CoA C acetyltransferase  mitochondrial, EC 2.3.1.9
   2 Acetyl-CoA <-> Acetoacetyl-CoA + Coenzyme A  (mitochondria)
   Genes: (HADHA and HADHB) or ACAT1

7. 3-Hydroxybutanoyl-CoA:NAD+ oxidoreductase, mitochondria, EC 1.1.1.35
   Acetoacetyl-CoA + H+ + Nicotinamide adenine dinucleotide - reduced <-> (S)-3-Hydroxybutanoyl-CoA + Nicotinamide adenine dinucleotide  (mitochondria)
   Genes: HADH or HSD17B10 or (HADHA and HADHB)

8. 3-Hydroxybutanoyl-CoA hydro-lyase, mitochondria, EC 4.2.1.150, 4.2.1.17, 4.2.1.55
   (S)-3-Hydroxybutanoyl-CoA <-> Crotonoyl-CoA + H2O  (mitochondria)
   Genes: (HADHA and HADHB) or AUH or ECHS1

9. Aldehyde dehydrogenase  indole 3 acetaldehyde  NAD   mitochondrial, EC 1.2.1.3
   H2O + Indole 3 acetaldehyde + Nicotinamide adenine dinucleotide -> 2 H+ + Indole 3 acetate + Nicotinamide adenine dinucleotide - reduced  (mitochondria)
   Genes: ALDH2 or ALDH1B1 or ALDH4A1 or ALDH4A1

10. Glutaryl-CoA dehydrogenase (mitochondria), EC 1.3.8.6, 1.3.99.7
   Flavin adenine dinucleotide oxidized + Glutaryl-CoA + H+ -> Crotonoyl-CoA + CO2 + Flavin adenine dinucleotide reduced  (mitochondria)
   Genes: GCDH or GCDH

11. (S)-3-Hydroxybutanoyl-CoA:NAD oxidoreductase, EC 1.1.1.35
   Acetoacetyl-CoA + H+ + Nicotinamide adenine dinucleotide - reduced <-> (S)-3-Hydroxybutanoyl-CoA + Nicotinamide adenine dinucleotide  (peroxisome/glyoxysome)
   Genes: EHHADH or HSD17B4

12. (S)-3-Hydroxybutanoyl-CoA hydro-lyase, EC 4.2.1.150, 4.2.1.17, 4.2.1.55
   (S)-3-Hydroxybutanoyl-CoA <-> Crotonoyl-CoA + H2O  (peroxisome/glyoxysome)
   Genes: ECH1 or EHHADH

13. L-Tryptophan decarboxy-lyase, EC 4.1.1.28
   H+ + L-Tryptophan -> CO2 + Trypta c  (cytosol)
   Genes: DDC

14. Tryptamine:oxygen oxidoreductase(deaminating)(flavin-containing), EC 1.4.3.21, 1.4.3.22, 1.4.3.4
   H2O + O2 + Trypta c -> Hydrogen peroxide + Indole 3 acetaldehyde + Ammonium  (cytosol)
   Genes: AOC2 or AOC1 or MAOB or MAOA or AOC2

15. Aldehyde dehydrogenase (indole-3-acetaldehyde, NAD), EC 1.2.1.3
   H2O + Indole 3 acetaldehyde + Nicotinamide adenine dinucleotide -> 2 H+ + Indole 3 acetate + Nicotinamide adenine dinucleotide - reduced  (cytosol)
   Genes: ALDH7A1 or ALDH3A2 or ALDH1A2 or ALDH1A2 or ALDH9A1 or ALDH1A1 or ALDH1A2

16. L-Tryptophan,tetrahydrobiopterin:oxygen oxidoreductase (5-hydroxylating)
   O2 + Tetrahydrobiopterin + L-Tryptophan -> 5htrp c + Thbpt4acam c  (cytosol)
   Genes: TPH1 or TPH2

17. 5-Hydroxy-L-tryptophan decarboxy-lyase, EC 4.1.1.28
   5htrp c + H+ -> CO2 + Srtn c  (cytosol)
   Genes: DDC

18. 5-Hydroxytryptamine:oxygen oxidoreductase(deaminating)(flavin-containing), EC 1.4.3.21, 1.4.3.22, 1.4.3.4
   H2O + O2 + Srtn c -> 5hoxindact c + Hydrogen peroxide + Ammonium  (cytosol)
   Genes: MAOA or MAOB

19. 5-Hydroxyindoleacetaldehyde:oxygen oxidoreductase, EC 1.2.3.1
   5hoxindact c + H2O + O2 -> 5hoxindoa c + Hydrogen peroxide + H+  (cytosol)
   Genes: AOX1

20. S-Adenosyl-L-methionine:N-acetylserotonin O-methyltransferase, EC 2.1.1.4
   5hoxindoa c + S-Adenosyl-L-methionine -> 5-Methoxyindoleacetate + S-Adenosyl-L-homocysteine + H+  (cytosol)
   Genes: ASMT

21. 5-Hydroxyindoleacetaldehyde:NAD+ oxidoreductase, EC 1.2.1.3
   5hoxindact c + H2O + Nicotinamide adenine dinucleotide -> 5hoxindoa c + 2 H+ + Nicotinamide adenine dinucleotide - reduced  (cytosol)
   Genes: ALDH1A2 or ALDH1A2 or ALDH1A2 or ALDH7A1 or ALDH1A1 or ALDH9A1 or ALDH3A2

22. 5-Hydroxytryptamine:oxygen 2,3-dioxygenase (indole-decyclizing), EC 1.13.11.52
   O2 + Srtn c -> F5hoxkyn c  (cytosol)
   Genes: IDO1

23. Acetyl-CoA:aralkylamine N-acetyltransferase, EC 2.3.1.87
   Acetyl-CoA + Srtn c -> Nacsertn c + Coenzyme A + H+  (cytosol)
   Genes: AANAT

24. S-Adenosyl-L-homocysteine:N-acetylserotonin O-methyltransferase, EC 2.1.1.4
   Nacsertn c + S-Adenosyl-L-methionine -> S-Adenosyl-L-homocysteine + H+ + Melatn c  (cytosol)
   Genes: ASMT

25. Melatonin:oxygen 2,3-dioxygenase (indole-decyclizing), EC 1.13.11.52
   Melatn c + O2 -> Fna5moxam c  (cytosol)
   Genes: IDO1

26. Melatonin:NADP oxidoreductase
   H+ + Melatn c + Nicotinamide adenine dinucleotide phosphate - reduced + O2 -> 6hoxmelatn c + H2O + Nicotinamide adenine dinucleotide phosphate  (cytosol)
   Genes: CYP1B1 or CYP2C19 or CYP1A1 or CYP1A2

27. S-Adenosyl-L-methionine:amine N-methyltransferase (srtn), EC 2.1.1.49
   S-Adenosyl-L-methionine + Srtn c -> S-Adenosyl-L-homocysteine + H+ + Nmthsrtn c  (cytosol)
   Genes: INMT

28. 5-Hydroxy-L-tryptophan:oxygen 2,3-dioxygenase (indole-decyclizing), EC 1.13.11.52
   5htrp c + O2 -> 5hoxnfkyn c  (cytosol)
   Genes: IDO1

29. L Tryptophanoxygen 2 3 oxidoreductase  decyclizing, EC 1.13.11.11, 1.13.11.52
   O2 + L-Tryptophan -> L Formylkynurenine  (cytosol)
   Genes: TDO2

30. N Formyl L kynurenine amidohydrolase, EC 3.5.1.9
   L Formylkynurenine + H2O -> L Kynurenine + Formate + H+  (cytosol)

31. Kynureninase, EC 3.7.1.3
   L Kynurenine + H2O -> L-Alanine + Anthranilate + H+  (cytosol)
   Genes: KYNU

32. Kynurenine 3 monooxygenase, EC 1.14.13.9
   L Kynurenine + H+ + Nicotinamide adenine dinucleotide phosphate - reduced + O2 -> H2O + 3 Hydroxy L kynurenine + Nicotinamide adenine dinucleotide phosphate  (cytosol)
   Genes: KMO

33. 3-Hydroxy-L-kynurenine:2-oxoglutarate aminotransferase, EC 2.6.1.7
   2-Oxoglutarate + 3 Hydroxy L kynurenine -> 42A3HP24DB c + L-Glutamate  (cytosol)
   Genes: KYAT1 or AADAT or AADAT

34. 3-Hydroxykynurenamine decarboxy-lyase, EC 4.1.1.-
   3 Hydroxy L kynurenine + H+ -> 3hxkynam c + CO2  (cytosol)
   Genes: DDC

35. 3-Hydroxykynurenamine:oxygen oxidoreductase(deaminating)(flavin-containing), EC 1.4.3.4
   3hxkynam c + O2 -> 48dhoxquin c + Hydrogen peroxide + Ammonium  (cytosol)
   Genes: MAOA or MAOB

36. 3 Hydroxy L kynurenine hydrolase, EC 3.7.1.3
   H2O + 3 Hydroxy L kynurenine -> 3 Hydroxyanthranilate + L-Alanine  (cytosol)
   Genes: KYNU

37. 3 hydroxyanthranilate 3 4 dioxygenase, EC 1.13.11.6
   3 Hydroxyanthranilate + O2 -> 2 Amino 3 carboxymuconate semialdehyde + H+  (cytosol)
   Genes: HAAO

38. Picolinic acid decarboxylase, EC 4.1.1.45
   2 Amino 3 carboxymuconate semialdehyde + H+ -> 2-Aminomuconate 6-semialdehyde + CO2  (cytosol)
   Genes: ACMSD

39. Aminomuconate-semialdehyde dehydrogenase, EC 1.2.1.32
   2-Aminomuconate 6-semialdehyde + H2O + Nicotinamide adenine dinucleotide -> 2-Aminomuconate + 2 H+ + Nicotinamide adenine dinucleotide - reduced  (cytosol)

40. 2-aminomuconate reductase, EC 1.5.1.-
   2-Aminomuconate + H2O + H+ + Nicotinamide adenine dinucleotide phosphate - reduced -> 2 Oxoadipate + Nicotinamide adenine dinucleotide phosphate + Ammonium  (cytosol)

41. 2-oxoadipate shuttle (cytosol/mitochondria)
   2 Oxoadipate [cytosol] + 2-Oxoglutarate [mitochondria] <-> 2 Oxoadipate [mitochondria] + 2-Oxoglutarate [cytosol]
   Genes: SLC25A21

42. L-Kynurenine:2-oxoglutarate aminotransferase, EC 2.6.1.7
   L Kynurenine + 2-Oxoglutarate -> 4aphdob c + L-Glutamate  (cytosol)
   Genes: KYAT1 or AADAT or AADAT

43. 4-(2-Aminophenyl)-2,4-dioxobutanoate dehydratase
   4aphdob c -> H2O + Kynate c  (cytosol)

44. Quinolinate Synthase  Eukaryotic
   2 Amino 3 carboxymuconate semialdehyde -> H2O + H+ + Quinolinate  (cytosol)

45. L-Formylkynurenine hydrolase, EC 3.7.1.3
   L Formylkynurenine + H2O -> L-Alanine + H+ + Nformanth c  (cytosol)
   Genes: KYNU